Transport in an organism or community that the file does not name (part 1 of 2)
Subsystem of iJL1143: genome-scale metabolic model of Fusarium venenatum A3/5, version 1.1.0 (MGuo-Lab/Fvenenatum-GEM), a genome-scale metabolic model of an organism or community that the file does not name. It holds 460 reactions and 165 genes.
The model file names no subsystems; reactions are grouped by the subsystem or pathway that their identifiers have in BiGG, VMH, KEGG or MetaCyc, so a group may be only a fragment of its pathway.

reaction | equation | compartment | EC | gene rule | PMID
r97: 3-methyl-2-oxobutanoate hydroxymethyltransferase | H2O [cytoplasm] + 5,10-Methylenetetrahydrofolate [cytoplasm] + 2-Oxoisovalerate (mitochondrial) [mitochondria] => 2-Dehydropantoate [cytoplasm] + Tetrahydrofolate [cytoplasm] | several | 2.1.2.11 | A0A2L2SRB5 | -
r1166 | Tetrahydrofolate [cytoplasm] <=> Tetrahydrofolate (mitochondrial) [mitochondria] | several | - | A0A2L2SRB7 | -
r129: Glycerol 3-phosphate dehydrogenase (FAD dependent) (FAD-dependent sn-glycerol-3-phosphate dehydrogenase) | FAD (mitochondrial) [mitochondria] + sn-Glycerol 3-phosphate [cytoplasm] <=> FADH2 (mitochondrial) [mitochondria] + Glycerone phosphate [cytoplasm] | several | 1.1.5.3 | A0A2L2SY75 | -
r241: Alternative NADH-ubiquinone oxidoreductase (intermembrane space facing) | NADH [cytoplasm] + Ubiquinone (mitochondrial) [mitochondria] => NAD+ [cytoplasm] + Ubiquinol (mitochondrial) [mitochondria] | several | 1.6.5.3 | A0A2L2TX31 or A0A2L2TPT4 | -
r253: NADPH dehydrogenase (quinone) (NADPH oxidase) | NADPH [cytoplasm] + Ubiquinone (mitochondrial) [mitochondria] => NADP+ [cytoplasm] + Ubiquinol (mitochondrial) [mitochondria] | several | 1.6.99.1 | A0A2L2TMN5 | -
r507: Dihydroorotate dehydrogenase | (S)-Dihydroorotate [cytoplasm] + Ubiquinone (mitochondrial) [mitochondria] => Orotate [cytoplasm] + Ubiquinol (mitochondrial) [mitochondria] | several | 1.3.1.14 | A0A2L2SWP3 | -
r699: Carnitine transport reaction | Dodecanoyl-carnitine [cytoplasm] + Carnitine [mitochondria] => Dodecanoyl-carnitine [mitochondria] + Carnitine [cytoplasm] | several | - | A0A2L2SWS6 | -
r1907: Carnitine transport reaction | Acetyl-carnitine [cytoplasm] + Carnitine [mitochondria] <=> Acetyl-carnitine [mitochondria] + Carnitine [cytoplasm] | several | - | A0A2L2SWS6 | -
r2378: Carnitine transport reaction | O-octanoylcarnitine [cytoplasm] + Carnitine [mitochondria] <=> O-octanoylcarnitine [mitochondria] + Carnitine [cytoplasm] | several | - | - | -
r2512: Carnitine transport reaction | Dodecanoyl-carnitine [cytoplasm] + Carnitine [peroxisome] <=> Dodecanoyl-carnitine [peroxisome] + Carnitine [cytoplasm] | several | - | - | -
r2513: Carnitine transport reaction | Tetradecanoyl-carnitine [cytoplasm] + Carnitine [peroxisome] <=> Tetradecanoyl-carnitine [peroxisome] + Carnitine [cytoplasm] | several | - | - | -
r2514: Carnitine transport reaction | Tetradecenoyl-carnitine [cytoplasm] + Carnitine [peroxisome] <=> Tetradecenoyl-carnitine [peroxisome] + Carnitine [cytoplasm] | several | - | - | -
r2515: Carnitine transport reaction | Pentadecanoyl-carnitine [cytoplasm] + Carnitine [peroxisome] <=> Pentadecanoyl-carnitine [peroxisome] + Carnitine [cytoplasm] | several | - | - | -
r2516: Carnitine transport reaction | Hexadecanoyl-carnitine [cytoplasm] + Carnitine [peroxisome] <=> Hexadecanoyl-carnitine [peroxisome] + Carnitine [cytoplasm] | several | - | - | -
r2517: Carnitine transport reaction | Hexadecenoyl-carnitine [cytoplasm] + Carnitine [peroxisome] <=> Hexadecenoyl-carnitine [peroxisome] + Carnitine [cytoplasm] | several | - | - | -
r2518: Carnitine transport reaction | Hexadecadienoyl-carnitine [cytoplasm] + Carnitine [peroxisome] <=> Hexadecadienoyl-carnitine [peroxisome] + Carnitine [cytoplasm] | several | - | - | -
r2519: Carnitine transport reaction | Heptadecanoyl-carnitine [cytoplasm] + Carnitine [peroxisome] <=> Heptadecanoyl-carnitine [peroxisome] + Carnitine [cytoplasm] | several | - | - | -
r2520: Carnitine transport reaction | Heptadecenoyl-carnitine [cytoplasm] + Carnitine [peroxisome] <=> Heptadecenoyl-carnitine [peroxisome] + Carnitine [cytoplasm] | several | - | - | -
r2521: Carnitine transport reaction | Octadecanoyl-carnitine [cytoplasm] + Carnitine [peroxisome] <=> Octadecanoyl-carnitine [peroxisome] + Carnitine [cytoplasm] | several | - | - | -
r2522: Carnitine transport reaction | Octadecenoyl-carnitine [cytoplasm] + Carnitine [peroxisome] <=> Octadecenoyl-carnitine [peroxisome] + Carnitine [cytoplasm] | several | - | - | -
r2523: Carnitine transport reaction | Octadecadienoyl-carnitine [cytoplasm] + Carnitine [peroxisome] <=> Octadecadienoyl-carnitine [peroxisome] + Carnitine [cytoplasm] | several | - | - | -
r2524: Carnitine transport reaction | Octadecatrienoyl-carnitine [cytoplasm] + Carnitine [peroxisome] <=> Octadecatrienoyl-carnitine [peroxisome] + Carnitine [cytoplasm] | several | - | - | -
r2601: Carnitine transport reaction | Propanoyl-carnitine [cytoplasm] + Carnitine [peroxisome] <=> Propanoyl-carnitine [peroxisome] + Carnitine [cytoplasm] | several | - | - | -
r2602: Carnitine transport reaction | Propanoyl-carnitine [cytoplasm] + Carnitine [mitochondria] <=> Propanoyl-carnitine [mitochondria] + Carnitine [cytoplasm] | several | - | - | -
r2604: Carnitine transport reaction | Acetyl-carnitine [cytoplasm] + Carnitine [peroxisome] <=> Acetyl-carnitine [peroxisome] + Carnitine [cytoplasm] | several | - | - | -
r700: Carnitine transport reaction | Tetradecanoyl-carnitine [cytoplasm] + Carnitine [mitochondria] => Tetradecanoyl-carnitine [mitochondria] + Carnitine [cytoplasm] | several | - | A0A2L2SWS6 | -
r701: Carnitine transport reaction | Tetradecenoyl-carnitine [cytoplasm] + Carnitine [mitochondria] => Tetradecenoyl-carnitine [mitochondria] + Carnitine [cytoplasm] | several | - | A0A2L2SWS6 | -
r702: Carnitine transport reaction | Pentadecanoyl-carnitine [cytoplasm] + Carnitine [mitochondria] => Pentadecanoyl-carnitine [mitochondria] + Carnitine [cytoplasm] | several | - | A0A2L2SWS6 | -
r703: Carnitine transport reaction | Hexadecanoyl-carnitine [cytoplasm] + Carnitine [mitochondria] => Hexadecanoyl-carnitine [mitochondria] + Carnitine [cytoplasm] | several | - | A0A2L2SWS6 | -
r704: Carnitine transport reaction | Hexadecenoyl-carnitine [cytoplasm] + Carnitine [mitochondria] => Hexadecenoyl-carnitine [mitochondria] + Carnitine [cytoplasm] | several | - | A0A2L2SWS6 | -
r705: Carnitine transport reaction | Hexadecadienoyl-carnitine [cytoplasm] + Carnitine [mitochondria] => Hexadecadienoyl-carnitine [mitochondria] + Carnitine [cytoplasm] | several | - | A0A2L2SWS6 | -
r706: Carnitine transport reaction | Heptadecanoyl-carnitine [cytoplasm] + Carnitine [mitochondria] => Heptadecanoyl-carnitine [mitochondria] + Carnitine [cytoplasm] | several | - | A0A2L2SWS6 | -
r989: Carnitine transport reaction | Heptadecenoyl-carnitine [cytoplasm] + Carnitine [mitochondria] => Heptadecenoyl-carnitine [mitochondria] + Carnitine [cytoplasm] | several | - | A0A2L2SWS6 | -
r707: Carnitine transport reaction | Octadecanoyl-carnitine [cytoplasm] + Carnitine [mitochondria] => Octadecanoyl-carnitine [mitochondria] + Carnitine [cytoplasm] | several | - | A0A2L2SWS6 | -
r708: Carnitine transport reaction | Octadecenoyl-carnitine [cytoplasm] + Carnitine [mitochondria] => Octadecenoyl-carnitine [mitochondria] + Carnitine [cytoplasm] | several | - | A0A2L2SWS6 | -
r709: Carnitine transport reaction | Octadecadienoyl-carnitine [cytoplasm] + Carnitine [mitochondria] => Octadecadienoyl-carnitine [mitochondria] + Carnitine [cytoplasm] | several | - | A0A2L2SWS6 | -
r710: Carnitine transport reaction | Octadecatrienoyl-carnitine [cytoplasm] + Carnitine [mitochondria] => Octadecatrienoyl-carnitine [mitochondria] + Carnitine [cytoplasm] | several | - | A0A2L2SWS6 | -
r711: Carnitine transport reaction | Nonadecanoyl-carnitine [cytoplasm] + Carnitine [peroxisome] => Nonadecanoyl-carnitine [peroxisome] + Carnitine [cytoplasm] | several | - | A0A2L2SWS6 | -
r712: Carnitine transport reaction | Nonadecenoyl-carnitine [cytoplasm] + Carnitine [peroxisome] => Nonadecenoyl-carnitine [peroxisome] + Carnitine [cytoplasm] | several | - | A0A2L2SWS6 | -
r713: Carnitine transport reaction | Nonadecadienoyl-carnitine [cytoplasm] + Carnitine [peroxisome] => Nonadecadienoyl-carnitine [peroxisome] + Carnitine [cytoplasm] | several | - | A0A2L2SWS6 | -
r714: Carnitine transport reaction | Eicosanoyl-carnitine [cytoplasm] + Carnitine [peroxisome] => Eicosanoyl-carnitine [peroxisome] + Carnitine [cytoplasm] | several | - | A0A2L2SWS6 | -
r820: CDP-diacylglycerol-glycerol-3-phosphate 3-phosphatidyltransferase | Cdp-diacylglycerol used for cardiolipin [mitochondria] + sn-Glycerol 3-phosphate [cytoplasm] => Phosphatidylglycerophosphate used for cardiolipin biosynthesis [mitochondria] + CMP [cytoplasm] | several | 2.7.8.5 | A0A2L2T4H2 | -
r821: Phosphatidylglycerophosphatase | Phosphatidylglycerophosphate used for cardiolipin biosynthesis [mitochondria] + H2O [cytoplasm] => Phosphatidylglycerol [mitochondria] + Orthophosphate [cytoplasm] | several | 3.1.3.27 | A0A2L2TTB4 | -
r822: Cardiolipin synthase/CDP-diacylglycerol-glycerol-3-phosphate 3-phosphatidyltransferase | Cdp-diacylglycerol used for cardiolipin [mitochondria] + Phosphatidylglycerol [mitochondria] => Cardiolipin [mitochondria] + CMP [cytoplasm] | several | - | A0A2L2TLS7 | -
r827: Artificial reaction for TGDMIPC | 0.25 Cdp-diacylglycerol used for cardiolipin [mitochondria] + 0.25 Cdp-diacylglycerol used for phosphatidylcholine [cytoplasm] + 0.25 Cdp-diacylglycerol used for phosphatidylethanolamine [cytoplasm] + 0.25 Cdp-diacylglycerol used for phosphatidylserine [cytoplasm] => CDP-diacylglycerol [cytoplasm] | several | - | - | -
r1092 | Carbon dioxide (extracellular) [extracellular] <=> CO2 [cytoplasm] | several | - | - | -
r1093 | Water (extracellular) [extracellular] <=> H2O [cytoplasm] | several | - | - | -
r1094 | Oxygen (extracellular) [extracellular] <=> Oxygen [cytoplasm] | several | - | - | -
r1091 | Hydrogen peroxide (extracellular) [extracellular] <=> Hydrogen peroxide [cytoplasm] | several | - | - | -
r1071 | Ethanol (extracellular) [extracellular] <=> Ethanol [cytoplasm] | several | - | - | -
r1149 | Ethanol [cytoplasm] <=> Ethanol (mitochondrial) [mitochondria] | several | - | - | -
r1141 | Methanol (extracellular) [extracellular] <=> Methanol [cytoplasm] | several | - | - | -
r1150 | H2O [cytoplasm] <=> Water (mitochondrial) [mitochondria] | several | - | - | -
r246: Mitochondrial membrane ATPase 1 | ATP (mitochondrial) [mitochondria] + Water (mitochondrial) [mitochondria] + 3.88 Proton (mitochondrial) (energy metabolism) [mitochondria] => ADP (mitochondrial) [mitochondria] + 3.88 Proton (energy metabolism) [cytoplasm] + Orthophosphate (mitochondrial) [mitochondria] | several | 3.6.3.6 | A0A2L2TN94 | -
r245: F1F0-ATPase complex | ADP (mitochondrial) [mitochondria] + 3.88 Proton (energy metabolism) [cytoplasm] + Orthophosphate (mitochondrial) [mitochondria] => ATP (mitochondrial) [mitochondria] + Water (mitochondrial) [mitochondria] + 3.88 Proton (mitochondrial) (energy metabolism) [mitochondria] | several | 3.6.3.14 | A0A2L2STF6 and A0A2L2T1H3 and A0A2L2T4A3 and A0A2L2TM54 and A0A2L2T0D1 and A0A2L2T6Z3 and A0A2L2T0D9 and A0A2L2TIV0 and A0A2L2T3A8 and A0A2L2T5D6 and A0A2L2TUZ1 and A0A2L2STS9 | -
r239: Complex I Respiratory-chain NADH dehydrogenase (nad5, nuo51, nd4L) | 4 Proton (mitochondrial) (energy metabolism) [mitochondria] + NADH (mitochondrial) [mitochondria] + Ubiquinone (mitochondrial) [mitochondria] => 4 Proton (energy metabolism) [cytoplasm] + NAD+ (mitochondrial) [mitochondria] + Ubiquinol (mitochondrial) [mitochondria] | several | 1.6.5.3 | A0A2L2T0J9 and A0A2L2TQI1 and A0A2L2TQN7 and A0A2L2SZF2 and A0A2L2TT98 and A0A2L2TGU8 and A0A2L2T5Z2 and A0A2L2U2M6 and A0A2L2TUA0 and A0A2L2SQU0 and A0A2L2SQ43 and A0A2L2U1C8 and A0A2L2TKD4 and A0A2L2STM7 and A0A2L2TNN9 and A0A2L2TYE1 and A0A2L2SVW2 and A0A2L2SX51 | -
r36c: Dihydrolipoamide dehydrogenase | 2-Oxoglutarate bound to dihydrolipoyl transsuccinylase [mitochondria] + CoA [mitochondria] + NAD+ (mitochondrial) [mitochondria] <=> Intracellular protons [cytoplasm] + (LipS2)-dihydrolipoyl transsuccinylase [mitochondria] + NADH (mitochondrial) [mitochondria] + Succinyl coenzyme A [mitochondria] | several | 1.8.1.4 | A0A2L2TF38 | -
r257: Plasma membrane ATPase 1 | ATP [cytoplasm] + 3.88 Intracellular protons [cytoplasm] + H2O [cytoplasm] => ADP [cytoplasm] + 3.88 Proton (extracellular) [extracellular] + Orthophosphate [cytoplasm] | several | 3.6.3.6 | A0A2L2TL21 or A0A2L2T5Z0 | -
r247: Potassium-transporting ATPase | ATP [cytoplasm] + Intracellular protons [cytoplasm] + H2O [cytoplasm] + Potassium (extracellular) [extracellular] => ADP [cytoplasm] + Proton (extracellular) [extracellular] + Potassium [cytoplasm] + Orthophosphate [cytoplasm] | several | 3.6.3.10 | A0A2L2SSV8 or A0A2L2SVP2 or A0A2L2T0Z5 or A0A2L2T2Q8 or A0A2L2TNG3 or A0A2L2TNM4 or A0A2L2TNM4 or A0A2L2SSV8 or A0A2L2T4L4 or A0A2L2SP89 or A0A2L2T0Z5 | -
r2694: Potassium transport | Potassium [cytoplasm] <=> Potassium [mitochondria] | several | - | A0A2L2SUU4 | -
r248: Calcium-transporting ATPase | ATP [cytoplasm] + Calcium cation [extracellular] + Intracellular protons [cytoplasm] + H2O [cytoplasm] => ADP [cytoplasm] + Calcium cation [cytoplasm] + Proton (extracellular) [extracellular] + Orthophosphate [cytoplasm] | several | 3.6.3.8 | A0A2L2SSV8 or A0A2L2SVP2 or A0A2L2T0Z5 or A0A2L2T2Q8 or A0A2L2TNG3 or A0A2L2TNM4 or A0A2L2TNM4 or A0A2L2SSV8 or A0A2L2T4L4 or A0A2L2SP89 or A0A2L2T0Z5 | -
r2145: Ca2+ ATPase | ATP [cytoplasm] + Calcium cation [cytoplasm] + H2O [cytoplasm] => ADP [cytoplasm] + Calcium cation [Golgi] + Orthophosphate [cytoplasm] | several | - | A0A2L2T367 | -
r2174: V-ATPase | ATP [cytoplasm] + Intracellular protons [cytoplasm] + H2O [cytoplasm] => ADP [cytoplasm] + Vacuolar protons [vacuole] + Orthophosphate [cytoplasm] | several | - | A0A2L2TYV2 or A0A2L2TMQ1 or A0A2L2SNS4 | -
r240: Remove? - Proton pumping Mitochondrial NADH dehydrogenase that catalyzes the oxidation of cytosolic NADH | 4 Proton (mitochondrial) (energy metabolism) [mitochondria] + NADH [cytoplasm] + Ubiquinone (mitochondrial) [mitochondria] => 4 Proton (energy metabolism) [cytoplasm] + NAD+ [cytoplasm] + Ubiquinol (mitochondrial) [mitochondria] | several | 1.6.5.3 | A0A2L2T0J9 or A0A2L2TQI1 or A0A2L2TQN7 or A0A2L2SZF2 or A0A2L2TT98 or A0A2L2TGU8 or A0A2L2U2M6 or A0A2L2TUA0 or A0A2L2SQU0 or A0A2L2SQ43 or A0A2L2U1C8 or A0A2L2TKD4 or A0A2L2STM7 or A0A2L2TNN9 or A0A2L2TYE1 or A0A2L2SVW2 or A0A2L2SX51 | - Closed in the default model.
r243: Ubiquinol-cytochrome c reductase | 2 Ferricytochrome c (mitochondrial) [mitochondria] + 4 Proton (mitochondrial) (energy metabolism) [mitochondria] + Ubiquinol (mitochondrial) [mitochondria] => 2 Ferrocytochrome c (mitochondrial) [mitochondria] + 4 Proton (energy metabolism) [cytoplasm] + 2 H+ [mitochondria] + Ubiquinone (mitochondrial) [mitochondria] | several | 1.10.2.2 | A0A2L2T1U8 and A0A2L2T108 and A0A2L2STB1 and A0A2L2T8L6 and A0A2L2TD79 | -
r244: Cytochrome c oxidase subunit I (cox5) | 2 Ferrocytochrome c (mitochondrial) [mitochondria] + 4 Proton (mitochondrial) (energy metabolism) [mitochondria] + 2 H+ [mitochondria] + 0.5 Oxygen (mitochondrial) [mitochondria] => 2 Ferricytochrome c (mitochondrial) [mitochondria] + Water (mitochondrial) [mitochondria] + 4 Proton (energy metabolism) [cytoplasm] | several | 1.9.3.1 | A0A2L2T7E4 and A0A2L2TN81 and A0A2L2T2R3 and A0A2L2T0Z0 and A0A2L2TP77 and A0A2L2T618 and A0A2L2T147 and A0A2L2TSQ5 | -
r242: NADPH-ferrihemoprotein reductase | 2 Ferricytochrome c (mitochondrial) [mitochondria] + NADPH [cytoplasm] => 2 Ferrocytochrome c (mitochondrial) [mitochondria] + 2 Intracellular protons [cytoplasm] + NADP+ [cytoplasm] | several | 1.6.2.4 | A0A2L2TCG4 or A0A2L2TC96 | -
r1154: Phosphate carrier | Orthophosphate (mitochondrial) [mitochondria] <=> Orthophosphate [cytoplasm] | several | - | A0A2L2T6C3 | -
r1153 | Oxygen [cytoplasm] <=> Oxygen (mitochondrial) [mitochondria] | several | - | - | -
r1152 | CO2 [cytoplasm] <=> CO2 [mitochondria] | several | - | - | -
r1151 | Ammonia [cytoplasm] <=> Ammonia (mitochondrial) [mitochondria] | several | - | - | -
r1014 | Butanoate (extracellular) [extracellular] <=> Butanoate [cytoplasm] | several | - | - | -
r1015 | Hexanoate (extracellular) [extracellular] <=> Hexanoate [cytoplasm] | several | - | - | -
r2627: Fatty acid transport | Hexanoate [cytoplasm] <=> Hexanoate [peroxisome] | several | - | - | -
r1016 | Octanoate (extracellular) [extracellular] <=> Octanoate [cytoplasm] | several | - | - | -
r2625: Fatty acid transport | Octanoate [cytoplasm] <=> Octanoate [peroxisome] | several | - | - | -
r1017 | Decanoate (extracellular) [extracellular] <=> Decanoate [cytoplasm] | several | - | - | -
r2623: Fatty acid transport | Decanoate [cytoplasm] <=> Decanoate [peroxisome] | several | - | - | -
r1018 | Dodecanoate (extracellular) [extracellular] <=> Dodecanoate [cytoplasm] | several | - | - | -
r1019 | Tetradecanoate (extracellular) [extracellular] <=> Myristic acid [cytoplasm] | several | - | - | -
r1020 | Tetradecenoate (extracellular) [extracellular] <=> Tetradecenoate [cytoplasm] | several | - | - | -
r1021 | Pentadecanoate (extracellular) [extracellular] <=> Pentadecanoate [cytoplasm] | several | - | - | -
r1022 | Hexadecanoate (extracellular) [extracellular] <=> Palmitate [cytoplasm] | several | - | - | -
r1023 | Hexadecenoate (extracellular) [extracellular] <=> Hexadecenoate; Palmitoleic acid [cytoplasm] | several | - | - | -
r1024 | Hexadecadienoate (extracellular) [extracellular] <=> Hexadecadienoate [cytoplasm] | several | - | - | -
r1025 | Heptadecanoate (extracellular) [extracellular] <=> Heptadecanoate [cytoplasm] | several | - | - | -
r1026 | Heptadecenoate (extracellular) [extracellular] <=> Heptadecenoate [cytoplasm] | several | - | - | -
r1027 | Octadecanoate (extracellular) [extracellular] <=> Stearate [cytoplasm] | several | - | - | -
r1028 | Octadecenoate (extracellular) [extracellular] <=> Octadecenoate; Oleic acid [cytoplasm] | several | - | - | -
r1029 | Octadecadienoate (extracellular) [extracellular] <=> Octadecadienoate; Linoleic acid [cytoplasm] | several | - | - | -
r1030 | Octadecatrienoate (extracellular) [extracellular] <=> Octadecatrienoate; α-linolenic acid [cytoplasm] | several | - | - | -
r1031 | Nonadecanoate (extracellular) [extracellular] <=> Nonadecanoate [cytoplasm] | several | - | - | -
r1032 | Nonadecenoate (extracellular) [extracellular] <=> Nonadecenoate [cytoplasm] | several | - | - | -
r1033 | Nonadecadienoate (extracellular) [extracellular] <=> Nonadecadienoate [cytoplasm] | several | - | - | -
r1034 | Eicosanoate (extracellular) [extracellular] <=> Eicosanoate [cytoplasm] | several | - | - | -
r2693 | Eicosanoate [cytoplasm] <=> Eicosanoate [peroxisome] | several | - | A0A2L2SPC7 | -
r1124: ATP permease | ATP (extracellular) [extracellular] <=> ATP [cytoplasm] | several | - | - | -
r1123: AMP permease | AMP (extracellular) [extracellular] <=> AMP [cytoplasm] | several | - | - | -
r1125: Allantoin permease | Allantoin (extracellular) [extracellular] <=> Allantoin [cytoplasm] | several | - | A0A2L2TTN7 | -
r1119: Hypoxanthine permease | Hypoxanthine (extracellular) [extracellular] <=> Hypoxanthine [cytoplasm] | several | - | A0A2L2SPA9 or A0A2L2TA72 or A0A2L2SPA9 | -
r1121: Uridine permease | Uridine (extracellular) [extracellular] <=> Uridine [cytoplasm] | several | - | - | -
r1180: adenine permease | Adenine (extracellular) [extracellular] <=> Adenine [cytoplasm] | several | - | A0A2L2TA72 | -
r1129: Quinolinate permease | Quinolinate (extracellular) [extracellular] <=> Quinolinate [cytoplasm] | several | - | A0A2L2T2G9 | -
r1126: Nicotinate permease | Nicotinate (extracellular) [extracellular] <=> Nicotinate [cytoplasm] | several | - | - | -
r1127: Nicotinamide permease | Nicotinamide (extracellular) [extracellular] <=> Nicotinamide [cytoplasm] | several | - | - | -
r1122: Xanthine permease | Xanthine (extracellular) [extracellular] <=> Xanthine [cytoplasm] | several | - | - | -
r1128: L-Kynurenine permease | L-Kynurenine (extracellular) [extracellular] <=> L-Kynurenine [cytoplasm] | several | - | - | -
r1214 | 3-cyanopyridine (extracellular) [extracellular] <=> 3-cyanopyridine [cytoplasm] | several | - | - | -
r1182: Anthranilate transporter | Anthranilate (extracellular) [extracellular] <=> Anthranilate [cytoplasm] | several | - | - | -
r1074: Phenylacetate transporter | Phenylacetate (extracellular) [extracellular] <=> Phenylacetate [cytoplasm] | several | - | - | -
r1076: Mandelate-transporter | (R)-Mandelate (extracellular) [extracellular] <=> (R)-Mandelate [cytoplasm] | several | - | - | -
r1075: Mandelate-transporter | (S)-Mandelate (extracellular) [extracellular] <=> (S)-Mandelate [cytoplasm] | several | - | - | -
r1073 | Phenylacetaldehyde (extracellular) [extracellular] <=> Phenylacetaldehyde [cytoplasm] | several | - | - | -
r1078: benzoate transporter | Benzoic acid (extracellular) [extracellular] <=> Benzoic acid [cytoplasm] | several | - | - | -
r1077 | Benzonitrile (extracellular) [extracellular] <=> Benzonitrile [cytoplasm] | several | - | - | -
r1084 | 3-Dehydroshikimate (extracellular) [extracellular] <=> 3-Dehydroshikimate [cytoplasm] | several | - | - | -
r1082: salicylate transporter | Salicylate (extracellular) [extracellular] <=> Salicylate [cytoplasm] | several | - | - | -
r1072 | Phenylpyruvate (extracellular) [extracellular] <=> Phenylpyruvate [cytoplasm] | several | - | - | -
r1079 | Benzylamine (extracellular) [extracellular] <=> Benzylamine [cytoplasm] | several | - | - | -
r1083 | Resorcinol (extracellular) [extracellular] <=> Resorcinol [cytoplasm] | several | - | - | -
r1272 | 4-Coumarate (extracellular) [extracellular] <=> 4-Coumarate [cytoplasm] | several | - | - | -
r1197 | Dimethylterephthalate (extracellular) [extracellular] <=> Dimethylterephthalate [cytoplasm] | several | - | - | -
r1198 | Terephthalate (extracellular) [extracellular] <=> Terephthalate [cytoplasm] | several | - | - | -
r1199 | Protocatechuate (extracellular) [extracellular] <=> Protocatechuate [cytoplasm] | several | - | - | -
r1204 | Ferulic acid (extracellular) [extracellular] <=> Ferulic acid [cytoplasm] | several | - | - | -
r1205 | Vanillate (extracellular) [extracellular] <=> Vanillate [cytoplasm] | several | - | - | -
r1209 | Indole (extracellular) [extracellular] <=> Indole [cytoplasm] | several | - | - | -
r1212 | 3-Hydroxybenzoate (extracellular) [extracellular] <=> 3-Hydroxybenzoate [cytoplasm] | several | - | - | -
r1190 | Butylamine [cytoplasm] <=> Butylamine (extracellular) [extracellular] | several | - | - | -
r1223 | Pentylamine [cytoplasm] <=> Pentylamine (extracellular) [extracellular] | several | - | - | -
r1095 | Orthophosphate (extracellular) [extracellular] <=> Orthophosphate [cytoplasm] | several | - | A0A2L2T7N8 or A0A2L2T308 | -
r1087 | Ammonia (extracellular) [extracellular] <=> Ammonia [cytoplasm] | several | - | - | -
r1086: nitrate transporter | Nitrate (extracellular) [extracellular] <=> Nitrate [cytoplasm] | several | - | A0A2L2TSI8 | -
r1089: Choline sulphate permease | Choline sulfate (extracellular) [extracellular] <=> Choline sulfate [cytoplasm] | several | - | - | -
r1090: Sulphate permease | Sulfate (extracellular) [extracellular] <=> Sulfate [cytoplasm] | several | - | A0A2L2TMX9 or A0A2L2TMX9 or A0A2L2TZ86 | -
r1118 | Dethiobiotin (extracellular) [extracellular] <=> Dethiobiotin [cytoplasm] | several | - | - | -
r2140: Dethiobiotin transport | Dethiobiotin [cytoplasm] <=> Dethiobiotin [mitochondria] | several | - | - | -
r1085 | Urea (extracellular) [extracellular] <=> Urea [cytoplasm] | several | - | A0A2L2SVG5 | -
r1181 | Urea [cytoplasm] <=> Urea (mitochondrial) [mitochondria] | several | - | - | -
r1012: Ochratoxin A exporter | Ochratoxin A [cytoplasm] <=> Ochratoxin A (extracellular) [extracellular] | several | - | - | -
r1300 | Glycerone, Dihydroxyacetone (extracellular) [extracellular] <=> Glycerone; Dihydroxyacetone [cytoplasm] | several | - | - | -
r1143 | alpha,alpha-Trehalose (extracellular) [extracellular] <=> alpha,alpha-Trehalose [cytoplasm] | several | - | A0A2L2TA05 or A0A2L2SYN0 or A0A2L2SW25 or A0A2L2TDL1 or A0A2L2THL5 | -
r1144 | Lactose (extracellular) [extracellular] <=> Lactose [cytoplasm] | several | - | - | -
r1145 | Maltose (extracellular) [extracellular] <=> Maltose [cytoplasm] | several | - | A0A2L2TP32 or A0A2L2TA05 or A0A2L2SW25 or A0A2L2SW25 or A0A2L2THL5 | -
r1037: Galactose transport | D-Galactose (extracellular) [extracellular] <=> D-Galactose [cytoplasm] | several | - | A0A2L2SXK1 or A0A2L2T152 or A0A2L2TA05 or A0A2L2SYN0 or A0A2L2SYJ2 or A0A2L2SUA4 or A0A2L2TJF8 or A0A2L2T152 or A0A2L2T6X6 | -
r1047a | alpha-D-Glucose (extracellular) [extracellular] <=> alpha-D-Glucose [cytoplasm] | several | - | A0A2L2SVL5 or A0A2L2SVL5 or A0A2L2T152 or A0A2L2TJF8 or A0A2L2TA05 or A0A2L2TG15 or A0A2L2T1M4 or A0A2L2TBL7 or A0A2L2TVY4 or A0A2L2SRD3 or A0A2L2SVL5 or A0A2L2SVL5 or A0A2L2TAY0 or A0A2L2SUA4 or A0A2L2TJF8 or A0A2L2SUV6 or A0A2L2T152 or A0A2L2T6X6 or A0A2L2SXK1 | -
r1048 | D-Glucose (extracellular) [extracellular] <=> D-Glucose [cytoplasm] | several | - | A0A2L2SUV6 or A0A2L2SUV6 | -
r1046 | beta-D-Glucose (extracellular) [extracellular] <=> beta-D-Glucose [cytoplasm] | several | - | - | -
r1041: Mannose transport | D-Mannose (extracellular) [extracellular] <=> D-Mannose [cytoplasm] | several | - | A0A2L2SXK1 or A0A2L2T152 or A0A2L2TA05 or A0A2L2SVL5 or A0A2L2TYD1 or A0A2L2SUA4 or A0A2L2TJF8 or A0A2L2SUV6 or A0A2L2T152 or A0A2L2T6X6 | -
r1039 | L-Iditol (extracellular) [extracellular] <=> L-Iditol [cytoplasm] | several | - | - | -
r1040 | L-Sorbose (extracellular) [extracellular] <=> L-Sorbose [cytoplasm] | several | - | - | -
r1221: L-Rhamnosen transporter | L-Rhamnose (extracellular) [extracellular] <=> L-Rhamnose [cytoplasm] | several | - | A0A2L2TPP0 | -
r1052 | D-Arabinose (extracellular) [extracellular] <=> D-Arabinose [cytoplasm] | several | - | - | -
r1059: L-Arabinose transport | L-Arabinose (extracellular) [extracellular] <=> L-Arabinose [cytoplasm] | several | - | A0A2L2SUA4 or A0A2L2TJF8 or A0A2L2SRD3 or A0A2L2TP32 or A0A2L2T152 or A0A2L2SUA4 or A0A2L2SRD3 or A0A2L2TP32 or A0A2L2T152 or A0A2L2TJF8 | -
r1049 | D-Ribose (extracellular) [extracellular] <=> D-Ribose [cytoplasm] | several | - | - | -
r1051 | D-Ribulose (extracellular) [extracellular] <=> D-Ribulose [cytoplasm] | several | - | - | -
r1054: D-Xylose transport | D-Xylose (extracellular) [extracellular] <=> D-Xylose [cytoplasm] | several | - | A0A2L2SUA4 or A0A2L2TAY0 or A0A2L2TJF8 or A0A2L2SUV6 or A0A2L2TP32 or A0A2L2T152 or A0A2L2TP32 or A0A2L2T152 or A0A2L2SUV6 or A0A2L2SUA4 or A0A2L2TAY0 or A0A2L2TJF8 | -
r1055 | D-Xylulose (extracellular) [extracellular] <=> D-Xylulose [cytoplasm] | several | - | - | -
r1056 | L-Xylulose (extracellular) [extracellular] <=> L-Xylulose [cytoplasm] | several | - | - | -
r1062 | D-Erythrose (extracellular) [extracellular] <=> D-Erythrose [cytoplasm] | several | - | - | -
r1060 | L-Erythrulose (extracellular) [extracellular] <=> L-Erythrulose [cytoplasm] | several | - | - | -
r1064 | Glycerol (extracellular) [extracellular] <=> Glycerol [cytoplasm] | several | - | A0A2L2T6X6 or A0A2L2TYD1 or A0A2L2T158 | -
r1061 | Erythritol (extracellular) [extracellular] <=> Erythritol [cytoplasm] | several | - | - | -
r1053 | D-Arabitol (extracellular) [extracellular] <=> D-Arabitol [cytoplasm] | several | - | - | -
r1058 | L-Arabitol (extracellular) [extracellular] <=> L-Arabitol [cytoplasm] | several | - | - | -
r1050 | Ribitol (extracellular) [extracellular] <=> Ribitol [cytoplasm] | several | - | - | -
r1057 | Xylitol (extracellular) [extracellular] <=> Xylitol [cytoplasm] | several | - | - | -
r1038 | Galactitol (extracellular) [extracellular] <=> Galactitol [cytoplasm] | several | - | - | -
r1043 | D-Mannitol (extracellular) [extracellular] <=> D-Mannitol [cytoplasm] | several | - | A0A2L2SVE2 or A0A2L2TUH3 or A0A2L2T158 | -
r1042 | D-Sorbitol (extracellular) [extracellular] <=> D-Sorbitol [cytoplasm] | several | - | - | -
r1036 | D-Galactonate (extracellular) [extracellular] <=> D-Galactonate [cytoplasm] | several | - | - | -
r1096 | Quinate (extracellular) [extracellular] <=> Quinate [cytoplasm] | several | - | - | -
r1097 | Shikimate (extracellular) [extracellular] <=> Shikimate [cytoplasm] | several | - | - | -
r1185 | 4-Aminobutanoate (extracellular) [extracellular] <=> 4-Aminobutanoate [cytoplasm] | several | - | A0A2L2T5Z7 | -
r1186 | 4-Aminobutanoate [cytoplasm] <=> 4-Aminobutanoate (mitochondrial) [mitochondria] | several | - | - | -
r1098 | Glycine (extracellular) [extracellular] <=> Glycine [cytoplasm] | several | - | - | -
r1099 | L-Alanine (extracellular) [extracellular] <=> L-Alanine [cytoplasm] | several | - | - | -
r2605: Alanine transport | L-Alanine [cytoplasm] <=> L-Alanine [peroxisome] | several | - | - | -
r1100 | beta-Alanine (extracellular) [extracellular] <=> beta-Alanine [cytoplasm] | several | - | - | -
r1101 | L-Arginine (extracellular) [extracellular] <=> L-Arginine [cytoplasm] | several | - | - | -
r1159 | L-Arginine (mitchondrial) [mitochondria] <=> L-Arginine [cytoplasm] | several | - | - | -
r1102 | L-Asparagine (extracellular) [extracellular] <=> L-Asparagine [cytoplasm] | several | - | - | -
r1104 | L-Cysteine (extracellular) [extracellular] <=> L-Cysteine [cytoplasm] | several | - | - | -
r1106 | L-Glutamine (extracellular) [extracellular] <=> L-Glutamine [cytoplasm] | several | - | - | -
r1107 | L-Histidine (extracellular) [extracellular] <=> L-Histidine [cytoplasm] | several | - | - | -
r1108 | L-Isoleucine (extracellular) [extracellular] <=> L-Isoleucine [cytoplasm] | several | - | - | -
r1162 | L-Isoleucine (mitochondrial) [mitochondria] <=> L-Isoleucine [cytoplasm] | several | - | - | -
r1109 | L-Leucine (extracellular) [extracellular] <=> L-Leucine [cytoplasm] | several | - | - | -
r1161 | L-Leucine (mitochondrial) [mitochondria] <=> L-Leucine [cytoplasm] | several | - | - | -
r1110 | L-Lysine (extracellular) [extracellular] <=> L-Lysine [cytoplasm] | several | - | - | -
r1165 | L-Lysine (mitochondrial) [mitochondria] <=> L-Lysine [cytoplasm] | several | - | - | -
r1111 | L-Methionine (extracellular) [extracellular] <=> L-Methionine [cytoplasm] | several | - | A0A2L2T8C4 | -
r1112 | L-Phenylalanine (extracellular) [extracellular] <=> L-Phenylalanine [cytoplasm] | several | - | - | -
r1113 | L-Proline (extracellular) [extracellular] <=> L-Proline [cytoplasm] | several | - | A0A2L2TKK0 or A0A2L2TAT9 | -
r1114 | L-Serine (extracellular) [extracellular] <=> L-Serine [cytoplasm] | several | - | - | -
r1115 | L-Threonine (extracellular) [extracellular] <=> L-Threonine [cytoplasm] | several | - | - | -
r1158 | L-Threonine (mitochondrial) [mitochondria] <=> L-Threonine [cytoplasm] | several | - | - | -
r1080 | L-Tryptophan (extracellular) [extracellular] <=> L-Tryptophan [cytoplasm] | several | - | - | -
r1116 | L-Tyrosine (extracellular) [extracellular] <=> L-Tyrosine [cytoplasm] | several | - | - | -
r1117 | L-Valine (extracellular) [extracellular] <=> L-Valine [cytoplasm] | several | - | - | -
r1164 | L-Valine (mitochondrial) [mitochondria] <=> L-Valine [cytoplasm] | several | - | - | -
r1184 | L-Citrulline (extracellular) [extracellular] <=> L-Citrulline [cytoplasm] | several | - | - | -
r1183 | L-Citrulline [cytoplasm] <=> L-Citrulline (mitochondrial) [mitochondria] | several | - | - | -
r1187 | L-Ornithine (extracellular) [extracellular] <=> L-Ornithine [cytoplasm] | several | - | - | -
r1163 | L-Ornithine (mitochondrial) [mitochondria] <=> L-Ornithine [cytoplasm] | several | - | A0A2L2TWA6 | -
r1068 | Propionaldehyde (extracellular) [extracellular] <=> Propionaldehyde [cytoplasm] | several | - | - | -
r1070 | Acetaldehyde (extracellular) [extracellular] <=> Acetaldehyde [cytoplasm] | several | - | - | -
r1148 | Acetaldehyde [cytoplasm] <=> Acetaldehyde (mitochondrial) [mitochondria] | several | - | - | -
r1167 | 5,10-Methylenetetrahydrofolate [cytoplasm] <=> 5,10-Methylenetetrahydrofolate (mitochondrial) [mitochondria] | several | - | - | -
r1177 | Carbamoyl phosphate [cytoplasm] <=> Carbamoyl phosphate (Mitochondrial) [mitochondria] | several | - | - | -
r1155 | 3-Oxoadipate [cytoplasm] <=> 3-Oxoadipate (mitochondrial) [mitochondria] | several | - | - | -
r1133 | Glyoxylate [cytoplasm] <=> Glyoxylate (extracellular) [mitochondria] | several | - | - | -
r1191 | Propanoate (mitochondrial) [mitochondria] <=> Propanoate [cytoplasm] | several | - | - | -
r1067_exp: Propanoate export with H+ extrusion | Propanoate [cytoplasm] + ATP [cytoplasm] + H2O [cytoplasm] => Propanoate (extracellular) [extracellular] + ADP [cytoplasm] + Orthophosphate [cytoplasm] | several | - | - | -
r1067 | Propanoate (extracellular) [extracellular] => Propanoate [cytoplasm] | several | - | - | -
r1160 | L-Aspartate (mitochondrial) [mitochondria] <=> L-Aspartate [cytoplasm] | several | - | - | -